heme b biosynthesis II (oxygen-independent) in Ectocarpus
Subsystem of 16bestgem Ectocarpus sp7, a genome-scale metabolic model of Ectocarpus. It holds 3 reactions and 12 genes.

1. Protoporphyrin ferro-lyase (PROTOHEMEFERROCHELAT-RXN)
   protoheme + 2 H+ ⇌ protoporphyrin IX + Fe2+  (cytosol)
   Genes: (Ec_10_002430_1) or (Ec_01_005360_1) or (Ec_10_001650_1 and Ec_10_001640_1) or (Ec_19_001685_1 and Ec_19_001690_1)

2. Uroporphyrinogen-III carboxy-lyase (UROGENDECARBOX-RXN)
   uroporphyrinogen-III + 4 H+ → coproporphyrinogen III + 4 CO2  (cytosol)
   Genes: (Ec_24_000650_1) or (Ec_24_000620_1) or (Ec_01_000360_1) or (Ec_25_002760_1)

3. coproporphyrinogen-III:S-adenosyl-L-methionine (HEMN-RXN)
   2 S-adenosyl-L-methionine + coproporphyrinogen III → protoporphyrinogen IX + 2 CO2 + 2 L-methionine + 2 5'-deoxyadenosine  (cytosol)
   Genes: Ec_26_002590_1 and Ec_26_002590_2

Genes: Ec_26_002590_1, Ec_26_002590_2, Ec_10_002430_1, Ec_01_005360_1, Ec_10_001650_1, Ec_10_001640_1, Ec_19_001685_1, Ec_19_001690_1, Ec_24_000650_1, Ec_24_000620_1, Ec_01_000360_1, Ec_25_002760_1